Nucleotide Metabolism in an organism or community that the file does not name
Subsystem of SRR9220559.asm1 (Gibbons-Lab/2021_microbiome_course_data), a genome-scale metabolic model of an organism or community that the file does not name. It holds 47 reactions and 18 genes.
The model file names no subsystems; reactions are grouped by the subsystem or pathway that their identifiers have in BiGG, VMH, KEGG or MetaCyc, so a group may be only a fragment of its pathway.

reaction | equation | compartment | EC | gene rule | PMID
Adenylate kinase (Inorganic triphosphate) | AMP + Inorganic triphosphate <=> ADP + Diphosphate | cytosol | 2.7.4.3 | k141_40_100 | -
Adenylate kinase (Inorganic triphosphate) | AMP + Inorganic triphosphate <=> ADP + Diphosphate | cytosol | - | k141_40_100 | -
NCAIR synthetase and NCAIR mutase | 5-amino-1-(5-phospho-D-ribosyl)imidazole + ATP + Bicarbonate => 5-amino-1-(5-phospho-D-ribosyl)imidazole-4-carboxylate + ADP + H+ + Phosphate | cytosol | - | k141_155_31 and k141_155_32 | -
ATP pyridoxal 5'-phosphotransferase | ATP + Pyridoxamine => ADP + Pyridoxamine 5'-phosphate + H+ | cytosol | - | k141_34_93 | -
Carbamate kinase | ATP + CO2 + Ammonium => ADP + Carbamoyl phosphate + 2 H+ | cytosol | - | k141_141_11 | -
Aspartate carbamoyltransferase | L-Aspartate + Carbamoyl phosphate => N-Carbamoyl-L-aspartate + H+ + Phosphate | cytosol | - | k141_227_112 | -
DTTP cytidine 5'-phosphotransferase | Cytidine + DTTP <=> CMP + DTDP + H+ | cytosol | - | k141_34_62 | -
CTP synthase  NH3 | ATP + Ammonium + UTP => ADP + CTP + 2 H+ + Phosphate | cytosol | 6.3.4.2 | k141_210_2 | -
Cytidine kinase (ATP) | ATP + Cytidine => ADP + CMP + H+ | cytosol | - | k141_34_62 | -
Cytidine kinase (GTP) | Cytidine + GTP => CMP + GDP + H+ | cytosol | - | k141_34_62 | -
Cytidylate kinase (dCMP,dGTP) | Cytidine + DGTP <=> CMP + DGDP + H+ | cytosol | - | k141_34_62 | -
DATP cytidine 5'-phosphotransferase | Cytidine + DATP => CMP + DADP + H+ | cytosol | - | k141_34_62 | -
DATP uridine 5'-phosphotransferase | DATP + Uridine => DADP + UMP + H+ | cytosol | - | k141_34_62 | -
DCTP cytidine 5'-phosphotransferase | Cytidine + DCTP => CMP + DCDP + H+ | cytosol | - | k141_34_62 | -
DGTP uridine 5'-phosphotransferase | DGTP + Uridine => DGDP + UMP + H+ | cytosol | - | k141_34_62 | -
Dihydoorotic acid dehydrogenase NAD | (S)-Dihydroorotate + NAD+ => H+ + NADH + Orotate | cytosol | - | k141_18_37 | -
Deoxyribokinase | ATP + Deoxyribose => 2-Deoxy-D-ribose 5-phosphate + ADP + H+ | cytosol | - | k141_95_6 | -
DTTP uridine 5'-phosphotransferase | DTTP + Uridine => DTDP + UMP + H+ | cytosol | - | k141_34_62 | -
DUTP cytidine 5'-phosphotransferase | Cytidine + DUTP => CMP + DUDP + H+ | cytosol | - | k141_34_62 | -
DUTP diphosphatase | DUTP + H2O => DUMP + Diphosphate + H+ | cytosol | - | k141_145_48 | -
5'-nucleotidase (dUMP) | DUMP + H2O => Deoxyuridine + Phosphate | cytosol | - | k141_40_106 | -
Deoxyuridine phosphorylase | Deoxyuridine + Phosphate <=> 2-Deoxy-D-ribose 1-phosphate + Uracil | cytosol | - | k141_212_39 or k141_212_41 | -
Purine-nucleoside phosphorylase (Deoxyadenosine) | Deoxyadenosine + Phosphate <=> 2-Deoxy-D-ribose 1-phosphate + Adenine | cytosol | - | k141_212_41 | -
Purine-nucleoside phosphorylase (Deoxyguanosine) | Deoxyguanosine + Phosphate <=> 2-Deoxy-D-ribose 1-phosphate + Guanine | cytosol | - | k141_212_41 | -
Purine-nucleoside phosphorylase (Deoxyinosine) | Deoxyinosine + Phosphate <=> 2-Deoxy-D-ribose 1-phosphate + Hypoxanthine | cytosol | - | k141_212_41 | -
Purine-nucleoside phosphorylase (Inosine) | Inosine + Phosphate <=> Hypoxanthine + Alpha-D-Ribose 1-phosphate | cytosol | - | k141_212_41 | -
Purine-nucleoside phosphorylase (Adenosine) | Adenosine + Phosphate <=> Adenine + Alpha-D-Ribose 1-phosphate | cytosol | - | k141_212_41 | -
Purine-nucleoside phosphorylase (Xanthosine) | Phosphate + Xanthosine <=> Alpha-D-Ribose 1-phosphate + Xanthine | cytosol | - | k141_212_41 | -
Pyrimidine-nucleoside phosphorylase (cytosine) | Cytidine + Phosphate <=> Cytosine + Alpha-D-Ribose 1-phosphate | cytosol | - | k141_212_39 | -
DUTP uridine 5'-phosphotransferase | DUTP + Uridine => DUDP + UMP + H+ | cytosol | - | k141_34_62 | -
Glutamyl-tRNA synthetase | ATP + L-Glutamate + TRNA (Glu) => AMP + L-Glutamyl-tRNA(Glu) + Diphosphate | cytosol | - | k141_93_1 | -
5-Methylcytosine aminohydrolase | 5-Methylcytosine + H2O + H+ => Ammonium + Thymine | cytosol | 3.5.4.1 | k141_99_80 | -
Nucleoside triphosphate pyrophosphorylase (ditp) | DITP(4-) + H2O => DIMP C10H12N4O7P + Diphosphate + H+ | cytosol | - | k141_141_103 | -
Nucleoside triphosphate pyrophosphorylase (xtp) | H2O + XTP => Diphosphate + Xanthosine 5'-phosphate + H+ | cytosol | - | k141_141_103 | -
Nucleoside triphosphate pyrophosphorylase (dgtp) | DGTP + H2O => DGMP + Diphosphate + H+ | cytosol | - | k141_141_103 | -
Nucleoside triphosphate pyrophosphorylase (gtp) | GTP + H2O => GMP + Diphosphate + H+ | cytosol | - | k141_141_103 | -
Nucleoside triphosphate pyrophosphorylase (utp) | H2O + UTP => Diphosphate + UMP + H+ | cytosol | - | k141_141_103 | -
Nucleoside triphosphate pyrophosphorylase (itp) | H2O + ITP => IMP + Diphosphate + H+ | cytosol | - | k141_141_103 | -
Purine-nucleoside phosphorylase (Guanosine) | Guanosine + Phosphate => Guanine + Alpha-D-Ribose 1-phosphate | cytosol | - | k141_212_41 | -
Pyrimidine-nucleoside phosphorylase (uracil) | Phosphate + Uridine => Alpha-D-Ribose 1-phosphate + Uracil | cytosol | - | k141_212_39 | -
UTP cytidine 5'-phosphotransferase | Cytidine + UTP => CMP + UDP + H+ | cytosol | - | k141_34_62 | -
DCTP uridine 5'-phosphotransferase | DCTP + Uridine => DCDP + UMP + H+ | cytosol | - | k141_34_62 | -
UTP uridine 5'-phosphotransferase | Uridine + UTP => UDP + UMP + H+ | cytosol | - | k141_34_62 | -
Uridine kinase (ATP:Uridine) | ATP + Uridine => ADP + UMP + H+ | cytosol | - | k141_34_62 | -
Uridine kinase (GTP:Uridine) | GTP + Uridine => GDP + UMP + H+ | cytosol | - | k141_34_62 | -
Uridine kinase (ITP:Uridine) | ITP + Uridine => IDP + UMP + H+ | cytosol | - | k141_34_62 | -
ITP cytidine 5'-phosphotransferase | Cytidine + ITP => CMP + IDP + H+ | cytosol | - | k141_18_2 | -

Genes: k141_40_100, k141_155_31, k141_155_32, k141_227_112, k141_34_93, k141_141_11, k141_34_62, k141_210_2, k141_18_37, k141_95_6, k141_212_39, k141_212_41, k141_145_48, k141_93_1, k141_99_80, k141_40_106, k141_141_103, k141_18_2